One subsystem of Path2Models BMID000000141121, a genome-scale metabolic model of Klebsiella variicola (strain At-22): 15 reactions and 26 genes.
The model assigns no subsystems; reactions are grouped by the KEGG pathway of their KEGG reaction, so a group may be only a fragment of its pathway. Arrows are two-way because the pipeline did not curate directions.

1. Hydrogen selenide:NADP+ oxidoreductase, EC 1.8.1.2, 1.8.1.9
   2 H(+) + 3 H2O + 3 NADP(+) + hydrogen selenide <=> 5 H(+) + selenous acid + 3 NADPH  (intracellular)
   Genes: Kvar_3456

2. selenite:reduced acceptor oxidoreductase, EC 1.97.1.9
   selenic acid + AH2 <=> selenous acid + H2O + an oxidized electron acceptor  (intracellular)
   Genes: Kvar_2777

3. R09367
   H(+) + selenous acid + 4 glutathione <=> glutathione disulfide(2-) + 3 H2O + selenodiglutathione(2-)  (intracellular)

4. L-selenocysteine selenide-lyase (L-alanine-forming), EC 4.4.1.16
   H(+) + L-alanine zwitterion + an oxidized electron acceptor + hydrogen selenide <=> AH2 + L-selenocysteine zwitterion  (intracellular)
   Genes: Kvar_1657 or Kvar_2138 or MetaCyc_GHXG_1693_MONOMER or MetaCyc_GHXG_2182_MONOMER

5. O-phosphorylhomoserine:selenocysteine Se-(3-amino-3-carboxypropyl)transferase, EC 2.5.1.-, 2.5.1.48
   H(+) + O-phosphonato-L-homoserine(2-) + L-selenocysteine zwitterion <=> H(+) + L-selenocystathionine + phosphate  (intracellular)
   Genes: Kvar_4985

6. O4-succinyl-L-homoserine:L-selenocysteine Se-(3-amino-3-carboxypropyl)transferase, EC 2.5.1.48
   H(+) + L-selenocystathionine + succinate(2-) <=> L-selenocysteine zwitterion + O-succinyl-L-homoserinate(1-)  (intracellular)
   Genes: Kvar_4985

7. Selenocystathionine L-homocysteine-lyase (deaminating), EC 4.4.1.8
   2 H(+) + NH4(+) + pyruvate + selenohomocysteine <=> 2 H(+) + L-selenocystathionine + H2O  (intracellular)
   Genes: Kvar_0667 or Kvar_2848 or MetaCyc_GHXG_677_MONOMER

8. ATP:selenide, water phosphotransferase, EC 2.7.9.3
   H2O + ATP + hydrogen selenide <=> H(+) + selenophosphate + AMP + phosphate  (intracellular)
   Genes: Kvar_3107 or MetaCyc_GHXG_3154_MONOMER

9. selenophosphate:L-seryl-tRNASec selenium transferase, EC 2.9.1.1
   H(+) + phosphate + L-selenocysteinyl-tRNA(Sec) <=> selenophosphate + L-seryl-tRNA(Sec)  (intracellular)
   Genes: Kvar_0163 or Kvar_4610 or MetaCyc_GHXG_163_MONOMER

10. ATP:selenate adenylyltransferase, EC 2.7.7.4
   2 H(+) + selenic acid + ATP <=> 2 H(+) + diphosphate(3-) + adenosine 5'-phosphoselenate  (intracellular)
   Genes: Kvar_0951 or Kvar_0952 or MetaCyc_GHXG_967_MONOMER or MetaCyc_GHXG_968_MONOMER

11. Selenomethionine:tRNAMet ligase (AMP-forming), EC 6.1.1.10
   diphosphate(3-) + AMP + Sem-tRNA(Met) <=> L-selenomethionine + ATP + tRNA(Met)  (intracellular)
   Genes: Kvar_1505

12. Selenomethionine methanethiol-lyase (deaminating), EC 4.4.1.1, 4.4.1.11
   NH4(+) + 2-oxobutanoate + methylselenol <=> L-selenomethionine + H2O  (intracellular)
   Genes: Kvar_0681

13. 5-methyltetrahydropteroyltri-L-glutamate:L-selenohomocysteine Se-methyltransferase, EC 2.1.1.13, 2.1.1.14
   5 H(+) + L-selenomethionine + tetrahydropteroyltri-L-glutamate(4-) <=> 5 H(+) + selenohomocysteine + 5-methyltetrahydropteroyltri-L-glutamate(4-)  (intracellular)
   Genes: Kvar_2038 or Kvar_2726 or Kvar_4847 or Kvar_4907 or MetaCyc_GHXG_5005_MONOMER

14. Se-methyl-L-selenocysteine methaneselenol-lyase (deaminating; pyruvate-forming), EC 4.4.1.16
   H2O + Se-methyl-L-selenocysteine zwitterion <=> NH4(+) + pyruvate + methylselenol  (intracellular)
   Genes: Kvar_1657 or Kvar_2138

15. methaneselenol:NADP+ oxidoreductase, EC 1.8.1.9
   2 H2O + 2 NADP(+) + methylselenol <=> 2 H(+) + Methylselenic acid + 2 NADPH  (intracellular)
   Genes: Kvar_3456

Genes: Kvar_3456, Kvar_3107, MetaCyc_GHXG_3154_MONOMER, Kvar_1505, Kvar_2777, Kvar_0681, Kvar_4985, Kvar_1657, Kvar_2138, MetaCyc_GHXG_1693_MONOMER, MetaCyc_GHXG_2182_MONOMER, Kvar_0951, Kvar_0952, MetaCyc_GHXG_967_MONOMER, MetaCyc_GHXG_968_MONOMER, Kvar_0163, Kvar_4610, MetaCyc_GHXG_163_MONOMER, Kvar_0667, Kvar_2848, MetaCyc_GHXG_677_MONOMER, Kvar_2038, Kvar_2726, Kvar_4847, Kvar_4907, MetaCyc_GHXG_5005_MONOMER

Subsystem: Selenocompound metabolism